# Cardiolipin Biosynthesis CL(16:0/18:0/18:3(9Z,12Z,15Z)/20:5(5Z,8Z,11Z,14Z,17Z)) (SMP0083609, PW084627)

Organism: Caenorhabditis elegans
Category: Metabolic

## Summary
Cardiolipin (CL) is an important component of the inner mitochondrial membrane where it constitutes about 20% of the total lipid composition. It is essential for the optimal function of numerous enzymes that are involved in mitochondrial energy metabolism (Wikipedia). Cardiolipin biosynthesis occurs mainly in the mitochondria, but there also exists an alternative synthesis route for CDP-diacylglycerol that takes place in the endoplasmic reticulum. This second route may supplement this pathway. All membrane-localized enzymes are coloured dark green in the image. First, dihydroxyacetone phosphate (or glycerone phosphate) from glycolysis is used by the cytosolic enzyme glycerol-3-phosphate dehydrogenase [NAD(+)] to synthesize sn-glycerol 3-phosphate. Second, the mitochondrial outer membrane enzyme glycerol-3-phosphate acyltransferase esterifies an acyl-group to the sn-1 position of sn-glycerol 3-phosphate to form 1-acyl-sn-glycerol 3-phosphate (lysophosphatidic acid or LPA). Third, the enzyme 1-acyl-sn-glycerol-3-phosphate acyltransferase converts LPA into phosphatidic acid (PA or 1,2-diacyl-sn-glycerol 3-phosphate) by esterifying an acyl-group to the sn-2 position of the glycerol backbone. PA is then transferred to the inner mitochondrial membrane to continue cardiolipin synthesis. Fourth, magnesium-dependent phosphatidate cytidylyltransferase catalyzes the conversion of PA into CDP-diacylglycerol. Fifth, CDP-diacylglycerol--glycerol-3-phosphate 3-phosphatidyltransferase synthesizes phosphatidylglycerophosphate (PGP). Sixth, phosphatidylglycerophosphatase and protein-tyrosine phosphatase dephosphorylates PGP to form phosphatidylglycerol (PG). Last, cardiolipin synthase catalyzes the synthesis of cardiolipin by transferring a phosphatidyl group from a second CDP-diacylglycerol to PG.

## Steps
1. NADH + Dihydroxyacetone phosphate + Hydrogen Ion => NAD + Glycerol 3-phosphate; enzyme: Glycerol-3-phosphate dehydrogenase [NAD(+)], cytoplasmic (gpdh-2)
2. Palmityl-CoA + Glycerol 3-phosphate => Coenzyme A + LPA(16:0/0:0); enzyme: Probable glycerol-3-phosphate acyltransferase, mitochondrial (acl-6)
3. Stearoyl-CoA + LPA(16:0/0:0) => Coenzyme A + PA(16:0/18:0); enzyme: Putative 1-acyl-sn-glycerol-3-phosphate acyltransferase acl-1 (acl-1)
4. Transport: PA(16:0/18:0) [Mitochondrial Outer Membrane] => PA(16:0/18:0) [Mitochondrial Inner Membrane]
5. Cytidine triphosphate + PA(16:0/18:0) => CDP-DG(16:0/18:0) + Pyrophosphate; enzyme: Phosphatidate cytidylyltransferase (cdgs-1); EC 2.7.7.41
6. CDP-DG(16:0/18:0) + Glycerol 3-phosphate => Cytidine monophosphate + PGP(16:0/18:0); enzyme: CDP-diacylglycerol--glycerol-3-phosphate 3-phosphatidyltransferase (pgs-1); EC 2.7.8.5
7. Water + PGP(16:0/18:0) => PG(16:0/18:0) + Phosphate; enzyme: Uncharacterized protein (F13D11.3)
8. PG(16:0/18:0) + CDP-DG(18:3(9Z,12Z,15Z)/20:5(5Z,8Z,11Z,14Z,17Z)) => Cytidine monophosphate + CL(16:0/18:0/18:3(9Z,12Z,15Z)/20:5(5Z,8Z,11Z,14Z,17Z)); enzyme: Probable cardiolipin synthase (CMP-forming) (crls-1)

## Linked pathways
Glycolysis via Dihydroxyacetone phosphate

## Proteins
Probable glycerol-3-phosphate dehydrogenase 2 (gpdh-2, P34517); Probable cardiolipin synthase (CMP-forming) (crls-1, O01916); Uncharacterized protein (F13D11.3, Q19388); CDP-diacylglycerol--glycerol-3-phosphate 3-phosphatidyltransferase (pgs-1, Q9BL79); Phosphatidate cytidylyltransferase (cdgs-1, P53439); Putative 1-acyl-sn-glycerol-3-phosphate acyltransferase acl-1 (acl-1, Q93841); Probable glycerol-3-phosphate acyltransferase, mitochondrial (acl-6, Q22949)

## Metabolites
CDP-DG(16:0/18:0); CDP-DG(18:3(9Z,12Z,15Z)/20:5(5Z,8Z,11Z,14Z,17Z)); CL(16:0/18:0/18:3(9Z,12Z,15Z)/20:5(5Z,8Z,11Z,14Z,17Z)); Coenzyme A; Cytidine monophosphate; Cytidine triphosphate; Dihydroxyacetone phosphate; Glycerol 3-phosphate; Hydrogen Ion; LPA(16:0/0:0); NAD; NADH; PA(16:0/18:0); PG(16:0/18:0); PGP(16:0/18:0); Palmityl-CoA; Phosphate; Pyrophosphate; Stearoyl-CoA; Water